174.80 (emmamglass/PATHGENN): Porphyrin and chlorophyll metabolism
Organism: Leptospira borgpetersenii
45 reactions and 43 genes.
The model file names no subsystems; reactions are grouped by the subsystem or pathway that their identifiers have in BiGG, VMH, KEGG or MetaCyc, so a group may be only a fragment of its pathway.
Identifiers like lbj:LBJ_2826 are KEGG genes, often of other species, which seem to stand in for this genome's matching genes.

1. CobT (rxn38087_c), EC 2.4.2.21
   Dimethylbenzimidazole + Nicotinate ribonucleotide ⇌ Niacin + H+ + alpha-Ribazole 5'-phosphate  (cytosol)
   Genes: lbj:LBJ_2826 or bpsa:BBU_1201

2. alpha-ribazole 5-phosphate phosphatase (rxn03150_c), EC 3.1.3.73
   alpha-Ribazole 5'-phosphate + H2O → alpha-Ribazole + Phosphate  (cytosol)
   Genes: lbj:LBJ_2828 or mmin:MMIN_32670

3. Cobs (rxn19322_c), EC 2.7.8.26
   alpha-Ribazole + Adenosylcobinamide-GDP ⇌ Calomide + H+ + GMP  (cytosol)
   Genes: lbj:LBJ_2827

4. Atp:Cob(I)Alamin Co-Beta-Adenosyltransferase (rxn08194_c), EC 2.5.1.17
   Cbl + ATP ⇌ Calomide + Triphosphate  (cytosol)
   Genes: lbj:LBJ_1260 or lbj:LBJ_4187

5. ATP:cobinamide Cobeta-adenosyltransferase (rxn05029_c), EC 2.5.1.17
   Cobinamide + ATP ⇌ Triphosphate + Adenosyl cobinamide  (cytosol)
   Genes: lbj:LBJ_1260 or lbj:LBJ_4187

6. ATP:cob(I)yrinic acid-a,c-diamide Cobeta-adenosyltransferase (rxn03535_c), EC 2.5.1.17
   Cob(I)yrinate diamide + ATP ⇌ Adenosyl cobyrinate diamide + Triphosphate  (cytosol)
   Genes: lbj:LBJ_1260 or lbj:LBJ_4187

7. adenosylcobyric acid synthase (glutamine-hydrolysing) (rxn03540_c), EC 6.3.5.10
   4 H2O + 4 ATP + 4 L-Glutamine + Adenosyl cobyrinate diamide ⇌ Adenosylcobyric acid + 4 ADP + 4 Phosphate + 4 L-Glutamate + 4 H+  (cytosol)
   Genes: lst:LSS_07129

8. Cobyrinate:L-Glutamine Amido-Ligase (Adp-Forming) (rxn06979_c), EC 6.3.5.11
   2 H2O + 2 ATP + 2 L-Glutamine + Cobyrinate ⇌ Cob(II)yrinate diamide + 2 ADP + 2 Phosphate + 2 L-Glutamate + 2 H+  (cytosol)
   Genes: lbj:LBJ_4188

9. rxn06887 (rxn06887_c), EC 6.3.5.9
   2 H2O + 2 ATP + 2 L-Glutamine + Hydrogenobyrinate ⇌ Hydrogenobyrinate diamide + 2 ADP + 2 Phosphate + 2 L-Glutamate + 2 H+  (cytosol)
   Genes: lbj:LBJ_4188

10. adenosylcobinamide amidohydrolase (rxn03541_c), EC 3.5.1.90
   1-Aminopropan-2-ol + Adenosylcobyric acid ⇌ H2O + Adenosyl cobinamide  (cytosol)
   Genes: fnf:BSQ88_02390

11. rxn04413 (rxn04413_c), EC 2.7.1.156
   Adenosyl cobinamide + GTP ⇌ Adenosyl cobinamide phosphate + GDP + H+  (cytosol)
   Genes: lbj:LBJ_4190

12. Adenosyl cobinamide phosphate guanyltransferase (rxn03537_c), EC 2.7.7.62
   GTP + Adenosyl cobinamide phosphate ⇌ Adenosylcobinamide-GDP + PPi  (cytosol)
   Genes: lbj:LBJ_4190

13. Adenosyl cobinamide kinase (rxn03536_c), EC 2.7.1.156
   Adenosyl cobinamide + ATP ⇌ Adenosyl cobinamide phosphate + ADP + H+  (cytosol)
   Genes: lbj:LBJ_4190

14. Adenosylcobinamide-Phosphate Synthase (rxn24142_c), EC 6.3.1.10
   (R)-1-Aminopropan-2-yl phosphate + ATP + Adenosylcobyric acid ⇌ ADP + Phosphate + H+ + Adenosyl cobinamide phosphate  (cytosol)
   Genes: lbj:LBJ_4192

15. adenosylcobyric acid:(R)-1-aminopropan-2-ol ligase (ADP-forming) (rxn05054_c), EC 6.3.1.10
   ATP + 1-Aminopropan-2-ol + Adenosylcobyric acid ⇌ ADP + Phosphate + H+ + Adenosyl cobinamide  (cytosol)
   Genes: lbj:LBJ_4192

16. RXN-5285 (rxn28309_c), EC 1.3.1.33
   Divinylprotochlorophyllide + NADPH + H+ ⇌ Divinyl chlorophyllide a + NADP  (cytosol)
   Genes: pmn:PMN2A_0729

17. Ferroxidase, Iron Ii:Oxygen Oxidoreductase (rxn31826_c), EC 1.16.3.1
   4 Fe2+ + O2 + 4 H+ ⇌ 4 fe3 + 2 H2O  (cytosol)
   Genes: lbj:LBJ_1019

18. S-Adenosyl-L-methionine:precorrin-3B C17-methyltransferase (rxn03513_c), EC 2.1.1.131
   Precorrin 3B + S-Adenosyl-L-methionine ⇌ Precorrin 4 + S-Adenosyl-homocysteine + 2 H+  (cytosol)
   Genes: ful:C4N20_15045 or lbj:LBJ_4185

19. Uroporphyrinogen Methyltransferase (rxn35413_c), EC 2.1.1.107
   UroporphyrinogenIII + 2 S-Adenosyl-L-methionine ⇌ Precorrin 2 + 2 S-Adenosyl-homocysteine + H+  (cytosol)
   Genes: lbj:LBJ_2839

20. precorrin-3B C17-methyltransferase (rxn04047_c), EC 2.1.1.131
   Cobalt-precorrin 3 + S-Adenosyl-L-methionine ⇌ Cobalt-precorrin 4 + S-Adenosyl-homocysteine + H+  (cytosol)
   Genes: ful:C4N20_15045 or lbj:LBJ_4185

21. S-Adenosyl-L-methionine:precorrin-4 C20-methyltransferase (rxn02775_c), EC 2.1.1.130
   S-Adenosyl-L-methionine + Precorrin 2 ⇌ Precorrin 3A + S-Adenosyl-homocysteine + H+  (cytosol)
   Genes: lbj:LBJ_4183

22. S-adenosyl-L-methionine:cobalt-factor-II C20-methyltransferase (rxn14270_c), EC 2.1.1.151
   S-Adenosyl-L-methionine + Cobalt-precorrin 2 ⇌ Cobalt-factor III + S-Adenosyl-homocysteine + H+  (cytosol)
   Genes: lbj:LBJ_4183

23. S-Adenosyl-L-Methionine:Cobalt-Precorrin-5B (C1)-Methyltransferase (rxn07587_c), EC 2.1.1.195
   S-Adenosyl-L-methionine + Cobalt-precorrin 5B ⇌ Cobalt-precorrin 6 + S-Adenosyl-homocysteine + H+  (cytosol)
   Genes: pth:PTH_0951 or lbj:LBJ_4180

24. S-adenosyl-L-methionine:precorrin-4 C11 methyltransferase (rxn03514_c), EC 2.1.1.133
   S-Adenosyl-L-methionine + Precorrin 4 ⇌ Precorrin 5 + S-Adenosyl-homocysteine + H+  (cytosol)
   Genes: lbj:LBJ_4186

25. Precorrin-4 C11-Methyltransferase (rxn30072_c), EC 2.1.1.133
   S-Adenosyl-L-methionine + Cobalt-precorrin 4 ⇌ S-Adenosyl-homocysteine + Cobalt-precorrin 5  (cytosol)
   Genes: lbj:LBJ_4186

26. S-Adenosyl-L-Methionine:1-Precorrin-6Y C5,15-Methyltransferase (C-12-Decarboxylating) (rxn03491_c), EC 2.1.1.132
   Precorrin 6B + 2 S-Adenosyl-L-methionine ⇌ Precorrin 8 + CO2 + 2 S-Adenosyl-homocysteine + 2 H+  (cytosol)
   Genes: lbj:LBJ_4182

27. Precorrin 8X 11,12-methylmutase (rxn03512_c), EC 5.4.1.2, 5.4.99.61
   Precorrin 8 + 3 H+ ⇌ Hydrogenobyrinate  (cytosol)
   Genes: lbl:LBL_4196

28. Cobalt-Precorrin5A Hydrolase (rxn30256_c), EC 3.7.1.12
   Cobalt-precorrin 5 + H2O ⇌ Acetaldehyde + Cobalt-precorrin 5B + H+  (cytosol)
   Genes: lbl:LBL_4199

29. S-Adenosyl-L-methionine:uroporphyrin-III C-methyltransferase (rxn02774_c), EC 1.3.1.76
   NAD + Precorrin 2 ⇌ NADH + 2 H+ + Sirohydrochlorin  (cytosol)
   Genes: lbl:LBL_0233

30. Anaerobic Cobalt Chelatase (rxn37661_c), EC 4.99.1.3
   Co2+ + Sirohydrochlorin ⇌ Cobalt-precorrin 2 + 2 H+  (cytosol)
   Genes: lbj:LBJ_4177 or cfus:CYFUS_006241 or kal:KALB_1452

31. Sirohydrochlorin Ferrochelatase (rxn28987_c), EC 4.99.1.4
   Sirohydrochlorin + Fe2+ ⇌ Siroheme + 2 H+  (cytosol)
   Genes: lbl:LBL_0233

32. (S)-4-Amino-5-oxopentanoate 4,5-aminomutase (rxn38136_c), EC 5.4.3.8
   L-Glutamate1-semialdehyde ⇌ 5-Aminolevulinate  (cytosol)
   Genes: apre:CNX65_15855 or spse:SULPSESMR1_04931 or lbj:LBJ_4011

33. 5-Aminolevulinate hydro-lyase(adding 5-aminolevulinate and (rxn28081_c), EC 4.2.1.24
   2 5-Aminolevulinate → Porphobilinogen + 2 H2O + H+  (cytosol)
   Genes: lbj:LBJ_4010

34. (4-[2-carboxyethyl]-3-[carboxymethyl]pyrrol-2-yl)methyltransferase (hydrolysing) (rxn30743_c), EC 2.5.1.61, 4.3.1.8
   H2O + 4 Porphobilinogen → 4 NH3 + Hydroxymethylbilane  (cytosol)
   Genes: lbl:LBL_4009

35. Hydroxymethylbilane hydro-lyase(cyclizing) (rxn31104_c), EC 4.2.1.75
   Hydroxymethylbilane ⇌ H2O + UroporphyrinogenIII  (cytosol)
   Genes: ial:IALB_0540

36. Uroporphyrinogen Iii Decarboxylase (rxn27432_c), EC 4.1.1.37
   4 H+ + UroporphyrinogenIII → 4 CO2 + CoproporphyrinogenIII  (cytosol)
   Genes: lbl:LBL_4014

37. Coproporphyrinogen-Iii:S-Adenosyl-L-Methionine Oxidoreductase(Decarboxylating) (rxn32318_c), EC 1.3.98.3, 1.3.99.22
   CoproporphyrinogenIII + 2 S-Adenosyl-L-methionine ⇌ 2 L-Methionine + ProtoporphyrinogenIX + 2 5'-Deoxyadenosine + 2 CO2  (cytosol)
   Genes: shi:Shel_10300 or ipo:Ilyop_0259 or lbj:LBJ_4015

38. Protoporphyrinogen Oxidase (Ppox) (rxn31241_c), EC 1.3.3.4
   3 O2 + 2 ProtoporphyrinogenIX ⇌ 6 H2O + 2 Protoporphyrin  (cytosol)
   Genes: lbj:LBJ_4017

39. Magnesium-protoporphyrin IX chelatase (rxn38539_c), EC 6.6.1.1
   Mg + Protoporphyrin + H2O + ATP ⇌ Mg-protoporphyrin IX + ADP + Phosphate + 3 H+  (cytosol)
   Genes: mka:MK0192

40. FCLT (rxn30378_c), EC 4.99.1.1
   Protoporphyrin + Fe2+ ⇌ Heme + 2 H+  (cytosol)
   Genes: lbl:LBL_4018

41. Heme O Biosynthesis (rxn38143_c), EC 2.5.1.-
   Heme + Farnesyldiphosphate + H2O ⇌ hemeO + PPi + H+  (cytosol)
   Genes: lbj:LBJ_2799

42. precorrin-8X methylmutase (rxn04052_c), EC 5.4.1.2, 5.4.99.60
   Cobalt-precorrin 8 ⇌ Cobyrinate + H+  (cytosol)
   Genes: lbl:LBL_4196

43. RXN-10642 (rxn35415_c), EC 4.1.1.37
   UroporphyrinogenI + 4 H+ → CoproporphyrinogenI + 4 CO2  (cytosol)
   Genes: lbl:LBL_4014

44. Chlorophyllide-a:NADP+ 7,8-oxidoreductase (rxn02716_c), EC 1.3.1.33
   Chlorophyllide + NADP ⇌ Protochlorophyllide + NADPH + H+  (cytosol)
   Genes: pmn:PMN2A_0729

45. Atp-Dependent Ferredoxin:Protochlorophyllide-A 7,8-Oxidoreductase (rxn04160_c), EC 1.18.-.-, 1.3.7.7
   H2O + ATP + H+ + Protochlorophyllide ⇌ ADP + Phosphate + Chlorophyllide  (cytosol)
   Genes: thn:NK55_08865